Vitamin B6 metabolism - Bacillus anthracis Vollum
KEGG pathway banv00750
Organism: Bacillus anthracis Vollum (Prokaryotes > Bacteria > Bacilli > Bacillus)
Genes are placed on KEGG's reference pathway by orthology. The organism may not use every step.
Class: Metabolism > Metabolism of cofactors and vitamins

## Reactions
* 2-Oxo-3-hydroxy-4-phosphobutanoate <=> O-Phospho-4-hydroxy-L-threonine. O-Phospho-4-hydroxy-L-threonine + 2-Oxoglutarate <=> 2-Oxo-3-hydroxy-4-phosphobutanoate + L-Glutamate (R05085, EC 2.6.1.52). Catalysed by phosphoserine aminotransferase: serC (DJ46_2058).
* D-Ribose 5-phosphate + D-Glyceraldehyde 3-phosphate + L-Glutamine => Pyridoxal phosphate. D-Ribose 5-phosphate + D-Glyceraldehyde 3-phosphate + L-Glutamine <=> Pyridoxal phosphate + L-Glutamate + 3 H2O + Orthophosphate (R10089, EC 4.3.3.6). Catalysed by pyridoxal 5'-phosphate synthase pdxS subunit: DJ46_4402; pyridoxal 5'-phosphate synthase pdxT subunit: pdxT (DJ46_4403).
* O-Phospho-4-hydroxy-L-threonine => 4-Hydroxy-L-threonine. O-Phospho-4-hydroxy-L-threonine + H2O <=> 4-Hydroxy-L-threonine + Orthophosphate (R05086, EC 4.2.3.1). Catalysed by threonine synthase: thrC (DJ46_774).
* Pyridoxal => Pyridoxal phosphate. ATP + Pyridoxal <=> ADP + Pyridoxal phosphate (R00174, EC 2.7.1.35). Catalysed by pyridoxine kinase: pdxK (DJ46_4310).
* Pyridoxine => Pyridoxine phosphate. ATP + Pyridoxine <=> ADP + Pyridoxine phosphate (R01909, EC 2.7.1.35). Catalysed by pyridoxine kinase: pdxK.
* Pyridoxamine => Pyridoxamine phosphate. ATP + Pyridoxamine <=> ADP + Pyridoxamine phosphate (R02493, EC 2.7.1.35). Catalysed by pyridoxine kinase: pdxK.

## Modules complete in this genome
* Pyridoxal phosphate biosynthesis, R5P + glyceraldehyde-3P + glutamine => pyridoxal-P (M00916)
